blankName (QuantitativeBiology/ai-hackathon-humangem): Prostaglandin biosynthesis
Organism: Homo sapiens
71 reactions and 49 genes.

1. Arachidonate:oxygen oxidoreductase (MAR01305), EC 1.14.99.1
   arachidonate + 2 O2 => prostaglandin G2  (endoplasmic reticulum)
   Genes: PTGS2 or PTGS1
   Evidence: PMID 4521806, 4776443

2. MAR01307, EC 1.14.99.1
   2 H+ + prostaglandin G2 => H2O + prostaglandin H2  (endoplasmic reticulum)
   Genes: PTGS2 or PTGS1
   Evidence: PMID 4514999

3. (5Z,13E)-(15S)-9alpha,11alpha-Epidioxy-15-hydroxyprosta-5,13- dienoate 6-isomerase (MAR01308), EC 5.3.99.4
   prostaglandin H2 => prostaglandin I2  (endoplasmic reticulum)
   Genes: PTGIS
   Evidence: PMID 15115769

4. MAR01310
   6-oxo-prostaglandin F1alpha <=> H2O + prostaglandin I2  (endoplasmic reticulum)
   Evidence: PMID 10534257

5. (5Z,13E)-(15S)-9alpha,11alpha-Epidioxy-15-hydroxyprosta-5,13-thromboxane-A2-isomerase (MAR01313), EC 5.3.99.5
   prostaglandin H2 => thromboxane A2  (endoplasmic reticulum)
   Genes: TBXAS1
   Evidence: PMID 7925341, 11465543

6. MAR01315
   H2O + thromboxane A2 <=> thromboxane B2  (endoplasmic reticulum)

7. NAD Dependent 11-Hydroxythromboxane B2 Dehydrogenase (MAR01317)
   11-dehydro-thromboxane B2 + H+ + NADH <=> NAD+ + thromboxane B2  (cytosol)

8. MAR01319
   6-oxo-prostaglandin E1 + H+ + NADH <=> 6-oxo-prostaglandin F1alpha + NAD+  (cytosol)

9. MAR01318
   6-oxo-prostaglandin F1alpha <=> H2O + prostaglandin I2  (cytosol)

10. MAR01320
   6-oxo-prostaglandin F1alpha + 2 H+ + 2 NADH <=> H2O + 2 NAD+ + prostaglandin F1alpha  (cytosol)

11. MAR01321, EC 4.2.1.-
   H2O + prostaglandin A2 <=> prostaglandin E2  (cytosol)
   Genes: RPP14 or SCARF2
   Evidence: PMID 10200320, 234423

12. MAR01324
   H2O + prostaglandin B2 <=> prostaglandin E2  (cytosol)
   Evidence: PMID 11447235

13. MAR01341, EC 3.1.-.-
   H2O + prostaglandin-PGE2-glyceryl ester <=> glycerol + H+ + prostaglandin E2  (cytosol)
   Evidence: PMID 11447235

14. MAR01342, EC 3.1.-.-
   H2O + prostaglandin-PGE2-1-glyceryl ester <=> glycerol + H+ + prostaglandin E2  (cytosol)
   Evidence: PMID 11447235

15. MAR01343, EC 3.1.-.-
   H2O + prostaglandin-PGE2-3-glyceryl ester <=> glycerol + H+ + prostaglandin E2  (cytosol)
   Evidence: PMID 11447235

16. MAR01347, EC 3.5.1.99
   2-arachidonoylglycerol + H2O <=> arachidonate + glycerol + H+  (cytosol)
   Genes: FAAH
   Evidence: PMID 12023533, 11585048

17. fatty acylamide amidohydrolase (MAR01346), EC 3.5.1.99
   arachidonate + ethanolamine => anandamide + H2O  (cytosol)
   Genes: FAAH
   Evidence: PMID 11585048, 12023533, 12060782, 11585048

18. MAR01355
   arachidonate + O2 => 8-peroxy-(5Z,9E,11Z,14Z)-eicosatetraenoate + H+  (cytosol)
   Evidence: PMID 2123555

19. MAR01356
   8-peroxy-(5Z,9E,11Z,14Z)-eicosatetraenoate + ascorbate + O2 => 5,9-cyclo-6,8-cycloperoxy-12-hydroperoxy-(10E,14Z)-eicosadienoate + monodehydroascorbate  (cytosol)
   Evidence: PMID 2123555

20. MAR01357
   5,9-cyclo-6,8-cycloperoxy-12-hydroperoxy-(10E,14Z)-eicosadienoate + 2 ascorbate => 5,9-cyclo-6,8,12-trihydroxy-(10E,14Z)-eicosadienoic acid + 2 dehydroascorbic acid + H2O  (cytosol)
   Evidence: PMID 2123555

21. MAR01358
   arachidonate + O2- => 9-peroxy-(5Z,7E,11Z,14Z)-eicosatetraenoate + H+  (cytosol)
   Evidence: PMID 2123555

22. MAR01359
   9-peroxy-(5Z,7E,11Z,14Z)-eicosatetraenoate + ascorbate + O2 => 9,11-cycloperoxy-5-hydroperoxy-(6E,14Z)-eicosadienoate + monodehydroascorbate  (cytosol)
   Evidence: PMID 2123555

23. MAR01360
   9,11-cycloperoxy-5-hydroperoxy-(6E,14Z)-eicosadienoate + 2 ascorbate => 5,9,11-trihydroxyprosta-(6E,14Z)-dien-1-oate + 2 dehydroascorbic acid + H2O  (cytosol)
   Evidence: PMID 2123555

24. MAR01361
   arachidonate + O2- => 11-peroxy-(5Z,8Z,12E,14Z)-eicosatetraenoate + H+  (cytosol)
   Evidence: PMID 2123555

25. MAR01362
   11-peroxy-(5Z,8Z,12E,14Z)-eicosatetraenoate + ascorbate + O2 => 9,11-cycloperoxy-15-hydroperoxy-(5Z,13E)-eicosadienoate + monodehydroascorbate  (cytosol)
   Evidence: PMID 2123555

26. MAR01363
   9,11,15-trihydroxyprosta-(5Z,13E)-dien-1-oate + H2O <=> 9,11-cycloperoxy-15-hydroperoxy-(5Z,13E)-eicosadienoate + 4 H+  (cytosol)
   Evidence: PMID 2123555

27. MAR01364
   arachidonate + O2- => 12-peroxy-(5Z,8Z,10E,14Z)-eicosatetraenoate + H+  (cytosol)
   Evidence: PMID 2123555

28. MAR01365
   12-peroxy-(5Z,8Z,10E,14Z)-eicosatetraenoate + ascorbate + O2 => 11,15-cyclo-12,14-cycloperoxy-8-hydroperoxy-(5Z,9E)-eicosadienoate + monodehydroascorbate  (cytosol)
   Evidence: PMID 2123555

29. MAR01366
   11,15-cyclo-12,14-cycloperoxy-8-hydroperoxy-(5Z,9E)-eicosadienoate + 4 H+ <=> 11,15-cyclo-8,12,14-trihydroxy-(5Z,9E)-eicosadienoic acid + H2O  (cytosol)
   Evidence: PMID 2123555

30. MAR01322, EC 5.3.-.-
   prostaglandin A2 <=> prostaglandin C2  (cytosol)
   Evidence: PMID 234423

31. MAR01323, EC 5.3.3.9
   prostaglandin B2 <=> prostaglandin C2  (cytosol)
   Evidence: PMID 234423

32. (5Z,13E)-(15S)-9alpha,11alpha,15-Trihydroxyprosta-5,13-dienoate:NAD+ 15-oxidoreductase (MAR01328)
   15-keto-prostaglandin F2alpha + H+ + NADH <=> NAD+ + prostaglandin F2alpha  (cytosol)

33. MAR01325, EC 1.1.1.188
   NAD+ + prostaglandin F2alpha => H+ + NADH + prostaglandin H2  (cytosol)
   Genes: AKR1C3

34. (5Z,13E)-(15S)-9alpha,11alpha-epidioxy-15-hydroxyprosta-5,13- dienoate E-isomerase (MAR01312), EC 5.3.99.3
   prostaglandin H2 => prostaglandin E2  (cytosol)
   Genes: PTGES3 or PTGES2 or PTGES
   Evidence: PMID 10922363

35. (5Z,13E)-(15S)-9alpha,11alpha-epidioxy-15-hydroxyprosta-5,13- dienoate D-isomerase (MAR01330), EC 5.3.99.2
   prostaglandin H2 => prostaglandin D2  (cytosol)
   Genes: PTGDS or HPGDS

36. (5Z,13E)-(15S)-9alpha,11alpha,15-trihydroxyprosta-5,13-dienoate:NADP+ 11-oxidoreductase (MAR01329), EC 1.1.1.188
   H+ + NADPH + prostaglandin D2 <=> NADP+ + prostaglandin F2alpha  (cytosol)
   Genes: AKR1C3

37. MAR01326, EC 1.1.1.188
   NADP+ + prostaglandin F2alpha => H+ + NADPH + prostaglandin H2  (cytosol)
   Genes: AKR1C3
   Evidence: PMID 12543809, 7948008

38. MAR01339, EC 5.3.99.5
   12(S)-HHT + H+ + malonic-dialdehyde <=> prostaglandin H2  (cytosol)
   Genes: TBXAS1
   Evidence: PMID 6812567, 6440597, 11097184, 6440597

39. (5Z,13E)-(15S)-9alpha,11alpha,15-trihydroxyprosta-5,13-dienoate:NADP+ 9-oxidoreductase (MAR01327), EC 1.1.1.184, 1.1.1.189
   NADP+ + prostaglandin F2alpha => H+ + NADPH + prostaglandin E2  (cytosol)
   Genes: DHRS4 or CBR1 or CBR3 or AKR1C3

40. MAR01332
   H2O + prostaglandin J2 <=> prostaglandin D2  (cytosol)
   Evidence: PMID 9755286, 10200320, 10200320, 11786541, 8521498, 8521498, 11786541

41. MAR01334
   15-deoxy-PGD2 + H2O <=> prostaglandin D2  (cytosol)
   Evidence: PMID 8521498, 11786541

42. (5Z,13E)-(15S)-9alpha,15-dihydroxy-11-oxoprosta-5,13-dienoate:NADP+ 15-oxidoreductase (MAR01336)
   15-dehydro-prostaglandin D2 + H+ + NADPH <=> NADP+ + prostaglandin D2  (cytosol)

43. MAR01338
   15-deoxy-delta-12,14-PGD2 + H2O <=> prostaglandin D2  (cytosol)

44. MAR01383
   9-deoxy-delta12-PGD2 + H2O <=> 2 H+ + prostaglandin D2  (cytosol)
   Evidence: PMID 9755286

45. MAR01333
   H2O + prostaglandin J2 <=> prostaglandin D2  (endoplasmic reticulum)
   Evidence: PMID 9755286, 10200320, 10200320, 11786541, 8521498, 8521498, 11786541

46. MAR01335
   delta-12-prostaglandin J2 + H2O <=> prostaglandin D2  (endoplasmic reticulum)
   Evidence: PMID 9755286

47. MAR01337
   13,14-dihydro-15-keto-PGD2 <=> 15-dehydro-prostaglandin D2 + 2 H+  (cytosol)

48. MAR01344, EC 1.1.1.141
   15-oxo-prostaglandin E2-glyceryl ester + H+ + NADPH <=> NADP+ + prostaglandin-PGE2-glyceryl ester  (cytosol)
   Genes: HPGD

49. MAR01345
   H2O + prostaglandin-PGB2-glyceryl ester <=> prostaglandin-PGE2-glyceryl ester  (cytosol)
   Evidence: PMID 11447235

50. MAR01352, EC 3.1.3.4
   1-lyso-2-arachidonoyl-phosphatidate + H2O <=> 2-arachidonoylglycerol + Pi  (cytosol)
   Genes: PLPP1 or LPIN2 or PLPPR2 or PLPPR4 or PLPPR3 or LPIN3 or LPIN1 or PLPP2 or PLPP5 or PLPP3 or PLPP4
   Evidence: PMID 11641243

51. MAR01350, EC 1.14.99.1
   2-arachidonoylglycerol + O2 => 12-hydroperoxyeicosatetraenoate-glyceryl-ester  (cytosol)
   Genes: PTGS2 or PTGS1
   Evidence: PMID 12244105

52. MAR01370, EC 2.5.1.18
   GSH + prostaglandin A2 <=> S-(PGA2)-glutathione  (cytosol)
   Genes: MGST1 or GSTO2 or GSTP1 or MGST2 or GSTZ1 or GSTT2B or GSTM1 or GSTM5 or GSTM3 or MGST3 or PTGES or GSTO1 or HPGDS or GSTM4 or GSTA4 or GSTA3 or GSTA5 or GSTK1 or GSTM2 or GSTA1 or GSTA2
   Evidence: PMID 9755286

53. MAR01374
   15-deoxy-delta-12,14-PGJ2 + H2O <=> delta-12-prostaglandin J2  (cytosol)

54. MAR01373
   delta-12-prostaglandin J2 <=> prostaglandin J2  (cytosol)

55. MAR01367, EC 1.1.1.188, 2.5.1.18
   GSH + prostaglandin J2 <=> S-(PGJ2)-glutathione  (cytosol)
   Genes: MGST1 or GSTO2 or GSTP1 or MGST2 or GSTZ1 or GSTT2B or GSTM1 or GSTM5 or GSTM3 or MGST3 or PTGES or GSTO1 or HPGDS or GSTM4 or GSTA4 or GSTA3 or GSTA5 or AKR1C3 or GSTK1 or GSTM2 or GSTA1 or GSTA2
   Evidence: PMID 9755286, 9755286

56. MAR01375
   15-deoxy-prostaglandin J2 + H2O <=> prostaglandin J2  (cytosol)
   Evidence: PMID 10200320, 8521498, 11786541

57. MAR01376
   15-deoxy-prostaglandin J2 + H2O <=> delta-12-prostaglandin J2  (cytosol)
   Evidence: PMID 11786541, 8521498, 11786541, 8521498

58. MAR01379, EC 2.5.1.18
   delta-12-prostaglandin J2 + GSH <=> S-(9-deoxy-delta9,12-PGD2)-glutathione  (cytosol)
   Genes: MGST1 or GSTO2 or GSTP1 or MGST2 or GSTZ1 or GSTT2B or GSTM1 or GSTM5 or GSTM3 or MGST3 or PTGES or GSTO1 or HPGDS or GSTM4 or GSTA4 or GSTA3 or GSTA5 or GSTK1 or GSTM2 or GSTA1 or GSTA2
   Evidence: PMID 9755286

59. MAR01382, EC 1.1.1.188
   H+ + NADPH + S-(9-deoxy-delta9,12-PGD2)-glutathione <=> NADP+ + S-(11-OH-9-deoxy-delta9,12-PGD2)-glutathione  (cytosol)
   Genes: AKR1C3
   Evidence: PMID 9755286

60. MAR01384, EC 2.5.1.18
   9-deoxy-delta12-PGD2 + GSH <=> S-(9-deoxy-delta12-PGD2)-glutathione  (cytosol)
   Genes: MGST1 or GSTO2 or GSTP1 or MGST2 or GSTZ1 or GSTT2B or GSTM1 or GSTM5 or GSTM3 or MGST3 or PTGES or GSTO1 or HPGDS or GSTM4 or GSTA4 or GSTA3 or GSTA5 or GSTK1 or GSTM2 or GSTA1 or GSTA2
   Evidence: PMID 9755286

61. MAR01387, EC 1.1.1.188
   H+ + NADPH + S-(9-deoxy-delta12-PGD2)-glutathione <=> NADP+ + S-(11-hydroxy-9-deoxy-delta12-PGD2)-glutathione  (cytosol)
   Genes: AKR1C3
   Evidence: PMID 9755286

62. MAR01388, EC 1.13.11.33
   dihomo-gamma-linolenate + O2 => 15-HpETrE  (cytosol)
   Genes: ALOX15 or ALOX15B

63. MAR01389
   15(S)-HETrE + H2O <=> 15-HpETrE + 2 H+  (cytosol)
   Evidence: PMID 10617998, 1329675

64. MAR01390, EC 1.14.99.1
   dihomo-gamma-linolenate + 2 O2 => prostaglandin G1  (cytosol)
   Genes: PTGS2 or PTGS1
   Evidence: PMID 9115911, 9732298

65. MAR01391, EC 1.14.99.1
   dihomo-gamma-linolenate + 2 O2 => prostaglandin G1  (endoplasmic reticulum)
   Genes: PTGS2 or PTGS1
   Evidence: PMID 9115911, 9732298

66. MAR01393, EC 1.14.99.1
   2 H+ + prostaglandin G1 <=> H2O + prostaglandin H1  (endoplasmic reticulum)
   Genes: PTGS2 or PTGS1

67. MAR01395, EC 4.2.1.-
   H2O + prostaglandin A1 <=> prostaglandin E1  (cytosol)
   Genes: RPP14 or SCARF2
   Evidence: PMID 234423

68. MAR01394, EC 5.3.99.3
   prostaglandin E1 <=> prostaglandin H1  (cytosol)
   Genes: PTGES3 or PTGES2 or PTGES
   Evidence: PMID 9732298, 9115911

69. MAR01398, EC 2.5.1.18
   GSH + prostaglandin A1 <=> S-(PGA1)-glutathione  (cytosol)
   Genes: MGST1 or GSTO2 or GSTP1 or MGST2 or GSTZ1 or GSTT2B or GSTM1 or GSTM5 or GSTM3 or MGST3 or PTGES or GSTO1 or HPGDS or GSTM4 or GSTA4 or GSTA3 or GSTA5 or GSTK1 or GSTM2 or GSTA1 or GSTA2
   Evidence: PMID 9755286

70. MAR01401, EC 5.3.3.9
   prostaglandin A1 <=> prostaglandin C1  (cytosol)
   Evidence: PMID 234423

71. MAR01402, EC 5.3.3.9
   prostaglandin B1 <=> prostaglandin C1  (cytosol)
   Evidence: PMID 234423

Genes: PTGS2, PTGS1, PTGIS, PTGES3, PTGES2, PTGES, TBXAS1, RPP14, SCARF2, AKR1C3, DHRS4, CBR1, CBR3, PTGDS, HPGDS, HPGD, FAAH, PLPP1, LPIN2, PLPPR2, PLPPR4, PLPPR3, LPIN3, LPIN1, PLPP2, PLPP5, PLPP3, PLPP4, MGST1, GSTO2, GSTP1, MGST2, GSTZ1, GSTT2B, GSTM1, GSTM5, GSTM3, MGST3, GSTO1, GSTM4, GSTA4, GSTA3, GSTA5, GSTK1, GSTM2, GSTA1, GSTA2, ALOX15, ALOX15B